Lactobacillus taiwanensis strain 114t (Tjmoutinho/Lactobacillus): Drug metabolism - cytochrome P450
Organism: Lactobacillus taiwanensis
3 reactions and 3 genes.
The model file names no subsystems; reactions are grouped by the subsystem or pathway that their identifiers have in BiGG, VMH, KEGG or MetaCyc, so a group may be only a fragment of its pathway.

1. 4-hydroxy-5-phenyltetrahydro-1,3-oxazin-2-one:NAD+ oxidoreductase (rxn11838_c), EC 1.1.1.1
   NAD + 4-Hydroxy-5-phenyltetrahydro-1,3-oxazin-2-one ⇌ NADH + H+ + 5-Phenyl-1,3-oxazinane-2,4-dione  (cytosol)
   Genes: 508451_._11_._peg_._1893 or 508451_._11_._peg_._305 or 508451_._11_._peg_._336

2. alcophosphamide:NAD+ oxidoreductase (rxn11809_c), EC 1.1.1.1
   NADH + H+ + Aldophosphamide ⇌ NAD + Alcophosphamide  (cytosol)
   Genes: 508451_._11_._peg_._1893 or 508451_._11_._peg_._305 or 508451_._11_._peg_._336

3. 2-phenyl-1,3-propanediol monocarbamate:NAD+ oxidoreductase (rxn11834_c), EC 1.1.1.1
   NAD + 2-Phenyl-1,3-propanediol monocarbamate ⇌ NADH + H+ + 3-Carbamoyl-2-phenylpropionaldehyde  (cytosol)
   Genes: 508451_._11_._peg_._1893 or 508451_._11_._peg_._305 or 508451_._11_._peg_._336